One subsystem of Suppl1_candida_albicans_GSMM (mohammadmirhakkak/Calbicans_LRhamnosus_EpithelialCells_Interaction), a genome-scale metabolic model of an organism or community that the file does not name: 3 reactions.
The model file names no subsystems; reactions are grouped by the subsystem or pathway that their identifiers have in BiGG, VMH, KEGG or MetaCyc, so a group may be only a fragment of its pathway.

- H2O + cis,cis-2-hydroxy-6-oxohepta-2,4-dienoate -> acetate + 2-oxopent-4-enoate in the cytosol. 2-hydroxy-6-oxohepta-2,4-dienoate hydrolase, no gene assigned.
- oxygen + 4-methylcatechol <-> 2-hydroxy-5-methyl-6-oxohexa-2,4-dienoate in the cytosol. 4-Methylcatechol:oxygen 2,3-oxidoreductase(decyclizing), no gene assigned.
- H2O + NAD(+) + 2-hydroxy-5-methyl-6-oxohexa-2,4-dienoate <-> NADH + 2-Hydroxy-5-methyl-cis,cis-muconate in the cytosol. 2-hydroxy-5-methyl-cis,cis-muconic semialdehyde:NAD+ 6-oxidoreductase, no gene assigned.

Subsystem: Xylene degradation